One subsystem of 100884.0 (lanl/friendlyNets), a genome-scale metabolic model of Coprobacillus cateniformis: 28 reactions and 11 genes.
The model file names no subsystems; reactions are grouped by the subsystem or pathway that their identifiers have in BiGG, VMH, KEGG or MetaCyc, so a group may be only a fragment of its pathway.

1. (3R)-3-Hydroxybutanoyl-[acyl-carrier-protein] hydro-lyase, EC 2.3.1.85, 2.3.1.86, 4.2.1.58
   (R)-3-Hydroxyoctanoyl-[acyl-carrier protein] ⇌ (2E)-Octenoyl-[acp] + H2O  (cytosol)
   Genes: EFW05540.1

2. (3R)-3-Hydroxybutanoyl-[acyl-carrier-protein] hydro-lyase, EC 4.2.1.58
   (R)-3-Hydroxybutanoyl-[acyl-carrier protein] ⇌ But-2-enoyl-[acyl-carrier protein] + H2O  (cytosol)
   Genes: EFW05540.1

3. (3R)-3-Hydroxypalmitoyl-[acyl-carrier-protein] hydro-lyase, EC 2.3.1.85, 2.3.1.86, 4.2.1.59
   HMA ⇌ (2E)-Tetradecenoyl-[acp] + H2O  (cytosol)
   Genes: EFW05540.1

4. (3R)-3-Hydroxypalmitoyl-[acyl-carrier-protein]:NADP+ oxidoreductase, EC 1.1.1.100, 2.3.1.85, 2.3.1.86
   R-3-hydroxypalmitoyl-acyl-carrierprotein- + NADP ⇌ 3-oxohexadecanoyl-acp + NADPH  (cytosol)
   Genes: EFW05538.1

5. Dodecanoyl-[acyl-carrier-protein] hydrolase, EC 3.1.2.14, 3.1.2.21
   H2O + Dodecanoyl-ACP → H+ + ddca + ACP  (cytosol)
   Genes: EFW06435.1

6. Malonyl-CoA:[acyl-carrier-protein] S-malonyltransferase, EC 2.3.1.39, 2.3.1.85, 2.3.1.86
   H+ + Malonyl-CoA + ACP ⇌ CoA + Malonyl-acyl-carrierprotein-  (cytosol)
   Genes: EFW05537.1 or EFW05544.1 or EFW05529.1

7. butyryl-[acyl-carrier protein]:malonyl-[acyl-carrier-protein] C-acyltransferase (decarboxylating), EC 2.3.1.179, 2.3.1.180, 2.3.1.41
   Butyryl-ACP + Malonyl-acyl-carrierprotein- → 3-Oxohexanoyl-[acp] + CO2 + ACP  (cytosol)
   Genes: EFW05539.1

8. (3R)-3-Hydroxyhexanoyl-[acyl-carrier-protein]:NADP+ oxidoreductase, EC 1.1.1.100, 2.3.1.85, 2.3.1.86
   D-3-Hydroxyhexanoyl-[acp] + NADP ⇌ NADPH + 3-Oxohexanoyl-[acp]  (cytosol)
   Genes: EFW05538.1

9. acetyl-CoA:[acyl-carrier-protein] S-acetyltransferase, EC 2.3.1.179, 2.3.1.180, 2.3.1.38
   Acetyl-CoA + ACP ⇌ CoA + Acetyl-ACP  (cytosol)
   Genes: EFW05544.1 or EFW05529.1

10. Acyl-[acyl-carrier-protein]:malonyl-[acyl-carrier-protein] C-acyltransferase (decarboxylating), EC 2.3.1.179, 2.3.1.180, 2.3.1.41
   Acetyl-ACP + Malonyl-acyl-carrierprotein- → CO2 + Acetoacetyl-ACP + ACP  (cytosol)
   Genes: EFW05539.1

11. (3R)-3-Hydroxybutanoyl-[acyl-carrier protein]:NADP+ oxidoreductase, EC 1.1.1.100, 2.3.1.85, 2.3.1.86
   NADP + (R)-3-Hydroxybutanoyl-[acyl-carrier protein] ⇌ NADPH + Acetoacetyl-ACP  (cytosol)
   Genes: EFW05538.1

12. hexanoyl-[acyl-carrier protein]:malonyl-[acyl-carrier-protein] C-acyltransferase (decarboxylating), EC 2.3.1.179, 2.3.1.180, 2.3.1.41
   Hexanoyl-ACP + H+ + Malonyl-acyl-carrierprotein- → 3-oxooctanoyl-acp + CO2 + ACP  (cytosol)
   Genes: EFW05539.1

13. (3R)-3-Hydroxyoctanoyl-[acyl-carrier-protein]:NADP+ oxidoreductase, EC 1.1.1.100, 2.3.1.85, 2.3.1.86
   NADP + (R)-3-Hydroxyoctanoyl-[acyl-carrier protein] ⇌ NADPH + H+ + 3-oxooctanoyl-acp  (cytosol)
   Genes: EFW05538.1

14. FabH, EC 2.3.1.180
   Acetyl-CoA + Malonyl-acyl-carrierprotein- → Acetoacetyl-ACP + CoA + CO2  (cytosol)
   Genes: EFW05534.1

15. Decanoyl-[acyl-carrier protein]:malonyl-[acyl-carrier-protein] C-acyltransferase (decarboxylating), EC 2.3.1.179, 2.3.1.180, 2.3.1.41
   Decanoyl-ACP + Malonyl-acyl-carrierprotein- → 3-oxododecanoyl-acp + CO2 + ACP  (cytosol)
   Genes: EFW05539.1

16. (3R)-3-Hydroxydodecanoyl-[acyl-carrier-protein]:NADP+ oxidoreductase, EC 1.1.1.100, 2.3.1.85, 2.3.1.86
   D-3-Hydroxydodecanoyl-[acp] + NADP ⇌ NADPH + 3-oxododecanoyl-acp  (cytosol)
   Genes: EFW05538.1

17. dodecanoyl-[acyl-carrier-protein]:malonyl-[acyl-carrier-protein] C-acyltransferase (decarboxylating), EC 2.3.1.179, 2.3.1.180, 2.3.1.41
   Dodecanoyl-ACP + Malonyl-acyl-carrierprotein- → 3-oxotetradecanoyl-acp + CO2 + ACP  (cytosol)
   Genes: EFW05539.1

18. (3R)-3-Hydroxytetradecanoyl-[acyl-carrier-protein]:NADP+ oxidoreductase, EC 1.1.1.100, 2.3.1.85, 2.3.1.86
   NADP + HMA ⇌ NADPH + 3-oxotetradecanoyl-acp  (cytosol)
   Genes: EFW05538.1

19. Tetradecanoyl-[acyl-carrier protein]:malonyl-[acyl-carrier-protein] C-acyltransferase (decarboxylating), EC 2.3.1.179, 2.3.1.180, 2.3.1.41
   Myristoyl-ACP + Malonyl-acyl-carrierprotein- → CO2 + 3-oxohexadecanoyl-acp + ACP  (cytosol)
   Genes: EFW05539.1

20. Octanoyl-[acyl-carrier protein]:malonyl-[acyl-carrier-protein] C-acyltransferase (decarboxylating), EC 2.3.1.179, 2.3.1.180, 2.3.1.41
   Octanoyl-ACP + Malonyl-acyl-carrierprotein- → CO2 + 3-oxodecanoyl-acp + ACP  (cytosol)
   Genes: EFW05539.1

21. (3R)-3-Hydroxydecanoyl-[acyl-carrier-protein]:NADP+ oxidoreductase, EC 1.1.1.100, 2.3.1.85, 2.3.1.86
   (R)-3-Hydroxydecanoyl-[acyl-carrier protein] + NADP ⇌ 3-oxodecanoyl-acp + NADPH + H+  (cytosol)
   Genes: EFW05538.1

22. Oleoyl-[acyl-carrier-protein] hydrolase, EC 2.3.1.85, 3.1.2.14
   hexadecanoyl-acp + H2O → Palmitate + ACP  (cytosol)
   Genes: EFW06435.1

23. Palmitate:CoA ligase (AMP-forming), EC 6.2.1.3
   ATP + CoA + Palmitate → Palmitoyl-CoA + PPi + AMP + H+  (cytosol)
   Genes: EFW04817.1

24. fatty-acyl-ACP hydrolase, EC 3.1.2.-, 3.1.2.14
   Octanoyl-ACP + H2O → octanoate + H+ + ACP  (cytosol)
   Genes: EFW06435.1

25. (3R)-3-Hydroxybutanoyl-[acyl-carrier-protein] hydro-lyase, EC 2.3.1.85, 2.3.1.86, 4.2.1.58
   D-3-Hydroxyhexanoyl-[acp] ⇌ (2E)-Hexenoyl-[acp] + H2O  (cytosol)
   Genes: EFW05540.1

26. (3R)-3-Hydroxybutanoyl-[acyl-carrier-protein] hydro-lyase, EC 2.3.1.85, 2.3.1.86, 4.2.1.58
   D-3-Hydroxydodecanoyl-[acp] ⇌ (2E)-Dodecenoyl-[acp] + H2O  (cytosol)
   Genes: EFW05540.1

27. Acetyl-CoA:carbon-dioxide ligase (ADP-forming), EC 6.4.1.2
   ATP + Acetyl-CoA + H2CO3 → ADP + Phosphate + H+ + Malonyl-CoA  (cytosol)
   Genes: EFW05533.1 or EFW05532.1

28. fatty-acyl-ACP hydrolase, EC 3.1.2.-, 3.1.2.14
   H2O + Decanoyl-ACP → Decanoate + H+ + ACP  (cytosol)
   Genes: EFW06435.1

Subsystem: Fatty acid biosynthesis